Cysteine and methionine metabolism in Pseudolactococcus piscium MKFS47
Subsystem of KBase model GCF_000981525.1, a genome-scale metabolic model of Pseudolactococcus piscium MKFS47. It holds 13 reactions and 14 genes.
The model file names no subsystems; reactions are grouped by the subsystem or pathway that their identifiers have in BiGG, VMH, KEGG or MetaCyc, so a group may be only a fragment of its pathway.

1. acetyl-CoA:L-serine O-acetyltransferase, EC 2.3.1.30
   Acetyl-CoA + L-Serine -> CoA + O-Acetyl-L-serine  (cytosol)
   Genes: LACPI_RS03085
   KEGG R00586

2. O3-acetyl-L-serine:hydrogen-sulfide 2-amino-2-carboxyethyltransferase, EC 2.5.1.47, 2.5.1.65
   H2S + O-Acetyl-L-serine -> Acetate + L-Cysteine  (cytosol)
   Genes: LACPI_RS02445
   KEGG R00897

3. O-Acetyl-L-homoserine succinate-lyase (adding cysteine), EC 2.5.1.48
   L-Cysteine + O-Acetyl-L-homoserine <-> Acetate + H+ + Cystathionine  (cytosol)
   Genes: LACPI_RS02995
   KEGG R03217

4. L-Cysteine hydrogen-sulfide-lyase (deaminating; pyruvate-forming), EC 4.1.99.1, 4.4.1.1, 4.4.1.28
   H2O + L-Cysteine -> NH3 + Pyruvate + H+ + H2S  (cytosol)
   Genes: LACPI_RS08920
   KEGG R00782

5. Methylthioadenosine methylthioribohydrolase, EC 3.2.2.16, 3.2.2.9
   H2O + 5-Methylthioadenosine <-> Adenine + 5-Methylthio-D-ribose  (cytosol)
   Genes: LACPI_RS10415
   KEGG R01401

6. S-Adenosyl-L-homocysteine homocysteinylribohydrolase, EC 3.2.2.9
   H2O + S-Adenosyl-homocysteine <-> Adenine + S-Ribosylhomocysteine  (cytosol)
   Genes: LACPI_RS10415
   KEGG R00194

7. 5-Methyltetrahydropteroyltri-L-glutamate:L-homocysteine S-methyltransferase, EC 2.1.1.14
   Homocysteine + 5-Methyltetrahydropteroyltri-L-glutamate <-> L-Methionine + Tetrahydropteroyltri-L-glutamate  (cytosol)
   Genes: LACPI_RS05615 and LACPI_RS05565
   KEGG R04405

8. S-Adenosyl-L-methionine:L-homocysteine S-methyltransferase, EC 2.1.1.10
   S-Adenosyl-L-methionine + Homocysteine <-> S-Adenosyl-homocysteine + L-Methionine + H+  (cytosol)
   Genes: LACPI_RS02140
   KEGG R00650

9. ATP:L-methionine S-adenosyltransferase, EC 2.5.1.6
   H2O + ATP + L-Methionine -> Phosphate + PPi + S-Adenosyl-L-methionine + H+  (cytosol)
   Genes: LACPI_RS09215
   KEGG R00177

10. L-methionine:oxidized-thioredoxin S-oxidoreductase, EC 1.8.4.13, 1.8.4.14
   H2O + L-Methionine + trdox <-> L-Methionine S-oxide + trdrd  (cytosol)
   Genes: LACPI_RS09350 and LACPI_RS04915 and LACPI_RS11985
   KEGG R02025

11. 5-Methyltetrahydrofolate:L-homocysteine S-methyltransferase, EC 2.1.1.13
   Homocysteine + 5-Methyltetrahydrofolate <-> L-Methionine + Tetrahydrofolate  (cytosol)
   Genes: LACPI_RS11070
   KEGG R00946

12. Succinyl-CoA:L-homoserine O-succinyltransferase, EC 2.3.1.46
   Succinyl-CoA + L-Homoserine -> CoA + O-Succinyl-L-homoserine  (cytosol)
   Genes: LACPI_RS05320
   KEGG R01777

13. O-Succinyl-L-homoserine succinate-lyase (deaminating; 2-oxobutanoate-forming), EC 2.5.1.48, 4.3.1.-
   H2O + O-Succinyl-L-homoserine -> NH3 + Succinate + H+ + 2-Oxobutyrate  (cytosol)
   Genes: LACPI_RS02995
   KEGG R00999

Genes: LACPI_RS03085, LACPI_RS10415, LACPI_RS02140, LACPI_RS02445, LACPI_RS05615, LACPI_RS05565, LACPI_RS08920, LACPI_RS09215, LACPI_RS02995, LACPI_RS09350, LACPI_RS04915, LACPI_RS11985, LACPI_RS11070, LACPI_RS05320